Cardiolipin Biosynthesis CL(i-13:0/i-20:0/i-20:0/a-17:0)[rac] (SMP0479844)

Organism: Homo sapiens
Category: Metabolite Pathway / Metabolic

Description
Cardiolipin (CL) is an important component of the inner mitochondrial membrane where it constitutes about 20% of the total lipid composition. It is essential for the optimal function of numerous enzymes that are involved in mitochondrial energy metabolism (Wikipedia). Cardiolipin biosynthesis occurs mainly in the mitochondria, but there also exists an alternative synthesis route for CDP-diacylglycerol that takes place in the endoplasmic reticulum. This second route may supplement this pathway. All membrane-localized enzymes are coloured dark green in the image. First, dihydroxyacetone phosphate (or glycerone phosphate) from glycolysis is used by the cytosolic enzyme glycerol-3-phosphate dehydrogenase [NAD(+)] to synthesize sn-glycerol 3-phosphate. Second, the mitochondrial outer membrane enzyme glycerol-3-phosphate acyltransferase esterifies an acyl-group to the sn-1 position of sn-glycerol 3-phosphate to form 1-acyl-sn-glycerol 3-phosphate (lysophosphatidic acid or LPA). Third, the enzyme 1-acyl-sn-glycerol-3-phosphate acyltransferase converts LPA into phosphatidic acid (PA or 1,2-diacyl-sn-glycerol 3-phosphate) by esterifying an acyl-group to the sn-2 position of the glycerol backbone. PA is then transferred to the inner mitochondrial membrane to continue cardiolipin synthesis. Fourth, magnesium-dependent phosphatidate cytidylyltransferase catalyzes the conversion of PA into CDP-diacylglycerol. Fifth, CDP-diacylglycerol--glycerol-3-phosphate 3-phosphatidyltransferase synthesizes phosphatidylglycerophosphate (PGP). Sixth, phosphatidylglycerophosphatase and protein-tyrosine phosphatase dephosphorylates PGP to form phosphatidylglycerol (PG). Last, cardiolipin synthase catalyzes the synthesis of cardiolipin by transferring a phosphatidyl group from a second CDP-diacylglycerol to PG. It requires a divalent metal cation cofactor.

Reactions among these elements
1. Dihydroxyacetone phosphate + NADH => Glycerol 3-phosphate + NAD; catalyst: Glycerol-3-phosphate dehydrogenase [NAD(+)], cytoplasmic (GPD1)
2. Isotridecanoyl-CoA + Glycerol 3-phosphate => Coenzyme A + LysoPA(i-13:0/0:0); catalyst: Glycerol-3-phosphate acyltransferase (GPAM)
3. LysoPA(i-13:0/0:0) + Isoeicosanoyl-CoA => PA(i-13:0/i-20:0) + Coenzyme A; catalyst: 1-Acyl-sn-glycerol-3-phosphate acyltransferase epsilon (AGPAT5)
4. Cytidine triphosphate + PA(i-13:0/i-20:0) => Pyrophosphate + CDP-DG(i-13:0/i-20:0); catalyst: Phosphatidate cytidylyltransferase 2 (CDS2)
5. CDP-DG(i-13:0/i-20:0) + Glycerol 3-phosphate => PGP(i-13:0/i-20:0) + Cytidine monophosphate; catalyst: CDP-diacylglycerol--glycerol-3-phosphate 3-phosphatidyltransferase, mitochondrial (PGS1)

Proteins
Glycerol-3-phosphate dehydrogenase [NAD(+)], cytoplasmic (GPD1, P21695); 1-Acyl-sn-glycerol-3-phosphate acyltransferase epsilon (AGPAT5, Q9NUQ2); Phosphatidate cytidylyltransferase 2 (CDS2, O95674); CDP-diacylglycerol--glycerol-3-phosphate 3-phosphatidyltransferase, mitochondrial (PGS1, Q32NB8); Phosphatidylglycerophosphatase and protein-tyrosine phosphatase 1 (PTPMT1, Q8WUK0); Cardiolipin synthase (CRLS1, Q9UJA2); Glycerol-3-phosphate acyltransferase

Genes in the diagram
GPAM

Metabolites
CDP-DG(i-13:0/i-20:0); CDP-DG(i-20:0/a-17:0); Coenzyme A; Cytidine monophosphate; Cytidine triphosphate; Dihydroxyacetone phosphate; Glycerol 3-phosphate; Hydrogen Ion; Isoeicosanoyl-CoA; Isotridecanoyl-CoA; LysoPA(i-13:0/0:0); NAD; NADH; PA(i-13:0/i-20:0); PG(16:0/16:0); PGP(i-13:0/i-20:0); Phosphate; Pyrophosphate; Water

References
PMID 16678169, PMID 21173190, PMID 22409430, PMID 24549054, PMID 7772607, PMID 14702039, PMID 17974005